Pyruvate metabolism in Fusobacterium necrophorum subsp funduliforme ATCC 51357
Subsystem of AGORA2 Fusobacterium necrophorum subsp funduliforme ATCC 51357, a genome-scale metabolic model of Fusobacterium necrophorum subsp funduliforme ATCC 51357, version 2.01. It holds 17 reactions and 22 genes.

1. acetate kinase, EC 2.7.2.1
   Acetate + ATP <-> Acetyl phosphate + ADP  (cytosol)
   Genes: HMPREF1049_RS04735

2. phosphotransacetylase, EC 2.3.1.8
   Acetyl-CoA + phosphate <-> Acetyl phosphate + CoA  (cytosol)
   Genes: HMPREF1049_RS04740

3. alcohol dehydrogenase (glycerol), EC 1.1.1.1
   D-Glyceraldehyde + H+ + NADH <-> Glycerol + NAD+  (cytosol)
   Genes: HMPREF1049_RS07700

4. alcohol dehydrogenase (butanol), EC 1.1.1.-
   butanol + NAD+ <-> Butanal + H+ + NADH  (cytosol)
   Genes: HMPREF1049_RS06945 and unknown gene

5. Dihydroxyacetone phosphotransferase, EC 2.7.1.121
   glycerone + Phosphoenolpyruvate -> Dihydroxyacetone phosphate + Pyruvate  (cytosol)
   Genes: HMPREF1049_RS00405 or HMPREF1049_RS00405 or HMPREF1049_RS00410 or HMPREF1049_RS00415

6. D-Lactate Dehydrogenase, EC 1.1.1.28
   D-lactate + NAD+ <-> H+ + NADH + Pyruvate  (cytosol)
   Genes: HMPREF1049_RS00110 or HMPREF1049_RS09545

7. pyruvate formate lyase, EC 2.3.1.54
   CoA + Pyruvate -> Acetyl-CoA + Formate  (cytosol)
   Genes: HMPREF1049_RS08820 or HMPREF1049_RS08825

8. Acetyl-CoA:carbon-dioxide ligase (ADP-forming), EC 6.4.1.2
   Acetyl-CoA + Carboxybiotin-carboxyl-carrier protein -> Holocarboxylase (biotin covalent bound to Lys residue of apoC) + Malonyl-CoA  (cytosol)
   Genes: (HMPREF1049_RS04525 or HMPREF1049_RS09590) and (HMPREF1049_RS04530 or HMPREF1049_RS09590)

9. Pyruvate-flavodoxin oxidoreductase (EC 1.2.7.-), EC 1.2.7.1
   Acetyl-CoA + CO2 + Reduced ferredoxin <-> CoA + Oxidized ferredoxin + H+ + Pyruvate  (cytosol)
   Genes: HMPREF1049_RS04730 or HMPREF1049_RS02495

10. L-Lactate dehydrogenase, irreversible
   2 Ferricytochrome c + L-lactate -> 2 Ferrocytochrome C + 2 H+ + Pyruvate  (cytosol)
   Genes: HMPREF1049_RS08190 or HMPREF1049_RS02300

11. L-Lactate dehydrogenase (ubiquinone), EC 1.1.2.3
   L-lactate + Ubiquinone-8 -> Pyruvate + Ubiquinol-8  (cytosol)
   Genes: HMPREF1049_RS08190 or HMPREF1049_RS02300

12. L-Lactate dehydrogenase (menaquinone), EC 1.1.2.3
   L-lactate + Menaquinone 8 -> Menaquinol 8 + Pyruvate  (cytosol)
   Genes: HMPREF1049_RS08190 or HMPREF1049_RS02300

13. Malic Enzyme (NADP), EC 1.1.1.40
   L-malate + NADP+ -> CO2 + NADPH + Pyruvate  (cytosol)
   Genes: HMPREF1049_RS01020

14. D-Lactate dehydrogenase irreversible, EC 1.1.2.4, 1.1.2.5
   2 Ferricytochrome c + D-lactate -> 2 Ferrocytochrome C + 2 H+ + Pyruvate  (cytosol)
   Genes: HMPREF1049_RS00110 or HMPREF1049_RS09545

15. Hydroxyacylglutathione Hydrolase, EC 3.1.2.6
   H2O + (R)-S-lactoylglutathionate(1-) -> Reduced glutathione + H+ + D-lactate  (cytosol)
   Genes: HMPREF1049_RS09165 or HMPREF1049_RS03390

16. Lactoylglutathione Lyase, EC 4.4.1.5
   Reduced glutathione + methylglyoxal -> (R)-S-lactoylglutathionate(1-)  (cytosol)
   Genes: HMPREF1049_RS08410

17. D-lactate dehydrogenase, EC 1.1.2.4
   D-lactate + Ubiquinone-8 -> Pyruvate + Ubiquinol-8  (cytosol)
   Genes: HMPREF1049_RS00110 or HMPREF1049_RS09545